iguanae_protein (tomstoten/bionetwork_project): Reactions with no subsystem
Organism: an organism or community that the file does not name
104 reactions and 38 genes.
Gene identifiers with a prefix, such as mbh:MMB_0550, appear to be sequence matches in KEGG and can belong to other species.

reaction | equation | compartment | EC | gene rule | PMID
Purine-Nucleoside:Phosphate Ribosyltransferase | Purine + Ribose 1-phosphate → Nebularine + Phosphate | cytosol | 2.4.2.1 | mbh:MMB_0550 | -
ATP:adenylylsulfate 3'-phosphotransferase | Adenylylselenate + ATP ⇌ 3'-Phosphoadenylylselenate + ADP + H+ | cytosol | 2.7.1.25 | cdq:BOQ54_18705 or magx:XM1_3032 or aar:Acear_1950 or rpe:RPE_1761 | -
3'(2'),5'-BISPHOSPHATE-NUCLEOTIDASE-RXN | Adenosine 3-5-bisphosphate + H2O → Phosphate + AMP | cytosol | 3.1.3.7 | pfac:PFJ30894_01572 or mhs:MOS_007 or dat:HRM2_10850 or mfr:MFE_00740 | -
4-(phosphonooxy)threonine:NAD oxidoreductase | NAD + 4-(Phosphonooxy)-threonine → NADH + CO2 + 3-Amino-2-oxopropyl phosphate | cytosol | 1.1.1.262 | rhj:HZY79_12550 | -
L-lysine:[tRNA(Ile2)]-cytidine34 ligase (AMP-forming) | [tRNA(Ile2)]-cytidine34 + L-Lysine + ATP ⇌ [tRNA(Ile2)]-lysidine34 + H2O + PPi + AMP | cytosol | 6.3.4.19 | mboh:CO229_03505 | -
(Deoxyribonucleotide)n:5'-phospho-(deoxyribonucleotide)m ligase (AMP-forming, NMN-forming) | DNA 5'-phosphate + NAD ⇌ Nicotinamide ribonucleotide + DNA + AMP | cytosol | 6.5.1.2 | mhs:MOS_123 or rum:CK1_05510 | -
nicotinamide riboside kinase | ATP + D-Ribose + Nicotinamide ⇌ H2O + ADP + Nicotinamide ribonucleotide | cytosol | - | - | -
[enzyme]-S-sulfanylcysteine:tRNA-uridine sulfurtransferase(ATP-hydrolysing) | tRNA uridine + C15812 + ATP ⇌ C15811 + tRNA containing s2U + PPi + AMP | cytosol | 2.8.1.4 | mpu:MYPU_5580 | -
tRNA uridine 5-carboxymethylaminomethyl modification | Glycine + 5-Formyltetrahydrofolate + tRNA containing s2U + AH2 ⇌ tRNA containing cnm5s2U + H2O + Tetrahydrofolate + A | cytosol | - | mhr:MHR_0004 or ehl:EHLA_3331 or prm:EW15_0278 or echi:FKX85_15935 or mpu:MYPU_0130 or leo:AMK43_00030 | -
R04242_c | 2 H+ + 3 THF-L-glutamate ⇌ Poly-L-glutamate + 3 Tetrahydrofolate | cytosol | - | - | -
Hydrogen-selenide:(acceptor) oxidoreductase | 3 H2O + Selenide + 3 A ⇌ 2 H+ + Selenite + 3 AH2 | cytosol | 1.8.99.1 | - | -
Hydrogen selenide:NADP+ oxidoreductase | 3 H2O + 3 NADPH + Selenide ⇌ 3 NADP + 10 H+ + Selenite | cytosol | 1.8.1.2 | - | -
L-serine:tRNASec ligase (AMP-forming) | tRNA(Sec) + ATP + L-Serine ⇌ L-Seryl-tRNA(Sec) + 2 ADP + PPi + AMP | cytosol | 6.1.1.11 | mgly:NCTC10194_00055 | -
NADH:(quinone-acceptor) oxidoreductase | Vitamin K + NADH + H+ ⇌ Reduced Vitamin K + NAD | cytosol | 1.6.5.2 | shal:SHALO_0995 | -
ATP:N-acetyl-D-glucosamine 1-phosphotransferase | N-Acetyl-beta-D-glucosamine + ATP ⇌ 2-acetamido-2-deoxy-1-O-phosphonato-alpha-D-glucopyranose + ADP + H+ | cytosol | 2.7.1.162 | mpar:F7D14_00645 | -
R06200 | 2 Cellulose + H2O ⇌ CELB | cytosol | 3.2.1.4, 3.2.1.91 | kpf:IX53_00200 | -
Dihydrolipoamide Dehydrogenase | Dihydrolipoamide + NAD ⇌ Lipoamide + NADH + H+ | cytosol | 1.8.1.4 | mco:MCJ_000700 or mpu:MYPU_0210 | -
PYRUVATEDECARB-RXN | Pyruvate + H+ + Lipoamide → S-Acetyldihydrolipoamide + CO2 | cytosol | 1.2.4.1 | mcy:MCYN_0510 or mcy:MCYN_0511 | -
Isomaltase | Dextrin + 2 H2O ⇌ 2 ALPHA-D-GLUCOSE | cytosol | 3.2.1.10 | mpu:MYPU_6330 | -
R06199 | H2O + Dextrin ⇌ ALPHA-D-GLUCOSE | cytosol | 3.2.1.10, 3.2.1.3 | mpu:MYPU_6330 | -
Atp:L-Selenomethione S-Adenosyltransferase | H2O + ATP + Selenomethionine ⇌ Se-Adenosylselenomethionine + Phosphate + PPi + H+ | cytosol | 2.5.1.6 | mcas:AAW50_02320 | -
2-Acylglycerol Acylhydrolase | 2-Glyceride + H2O ⇌ Carboxylic acid + H+ + Glycerol | cytosol | 3.1.1.23 | pre:PCA10_37750 | -
Aminotransferase | L-Tryptophan + 4-methylthio 2-oxobutyrate → L-Methionine + p-hydroxyphenylpyruvate | cytosol | - | - | -
Protein biosynthesis | 0.5 L-Alanine + 0.25 L-Arginine + 0.5 L-Asparagine + 0.5 L-Aspartate + 0.05 L-Cysteine + 0.25 L-Glutamine + 0.5 L-Glutamate + 0.5 Glycine + 0.05 L-Histidine + 0.5 L-Isoleucine + 0.5 L-Leucine + 0.5 L-Lysine + 0.25 L-Methionine + 0.5 L-Phenylalanine + 0.25 L-Proline + 0.5 L-Serine + 0.5 L-Threonine + 0.05 L-Tryptophan + 0.25 L-Tyrosine + 0.5 L-Valine + H2O + 20 ATP → Protein biosynthesis + 20 ADP + 20 Phosphate | cytosol | - | - | -
Biomass Reaction | 0.4 Protein biosynthesis + 0.15 RNA transcription + 0.05 DNA replication + 0.05 Lipid + 0.2 Cofactor Pool + 20 H2O + 20 ATP → Biomass + 20 ADP + 20 Phosphate | cytosol | - | - | -
aminopeptidase (met-ala) | L-met-L-ala + H2O ⇌ L-Alanine + L-Methionine | cytosol | - | - | -
Protein Synthesis C | 0.031 L-Cystine + 1.527 L-Glutamate + 0.044 Glycine + 1.153 L-Alanine + 5.7e-05 L-Lysine + 0.414 L-Aspartate + 0.096 L-Arginine + 0.612 L-Serine + 0.123 L-Methionine + 0.004 L-Tryptophan + 0.313 L-Phenylalanine + 0.244 L-Tyrosine + 1.509 L-Leucine + 0.091 L-Histidine + 0.762 L-Proline + 0.249 L-Valine + 0.175 L-Threonine + 0.464 L-Isoleucine ⇌ Protein | cytosol | - | - | -
protein synthesis reaction | 4.2 ATP + 0.05 L-Lysyl-tRNA + 0.13 L-Alanyl-tRNA + 0.07 L-Leucyl-tRNA + 0.03 L-Arginyl-tRNA + 0.04 Gln-tRNA(Gln) + 0.2 Glycyl-tRNA(Gly) + 0.02 L-Methionyl-tRNA + 0.04 L-Seryl-tRNA(Ser) + 0.08 L-Valyl-tRNA(Val) + 0.04 L-Prolyl-tRNA(Pro) + 0.02 L-Tyrosyl-tRNA(Tyr) + 0.04 L-Aspartyl-tRNA(Asp) + 0.04 L-Glutamyl-tRNA-Glu + 0.01 L-Histidyl-tRNA(His) + 0.05 L-Threonyl-tRNA(Thr) + 0.02 L-Cysteinyl-tRNA(Cys) + 0.05 L-Isoleucyl-tRNA(Ile) + 0.04 Asn-tRNA(Asn) + 0.02 L-Phenylalanyl-tRNA(Phe) + 0.01 L-Tryptophanyl-tRNA(Trp) ⇌ 0.0988 Protein + 4.2 ADP + 4.2 Phosphate + 0.02 tRNA(Tyr) + 0.13 tRNA(Ala) + 0.03 tRNA(Arg) + 0.04 tRNA(Asn) + 0.04 tRNA(Asp) + 0.02 tRNA(Cys) + 0.04 tRNA(Gln) + 0.04 tRNA-Glu + 0.2 tRNA(Gly) + 0.01 tRNA(His) + 0.05 tRNA(Ile) + 0.07 tRNA(Leu) + 0.05 tRNA(Lys) + 0.02 tRNA(Met) + 0.02 tRNA(Phe) + 0.04 tRNA(Pro) + 0.04 tRNA(Ser) + 0.05 tRNA(Thr) + 0.01 tRNA(Trp) + 0.08 tRNA(Val) | cytosol | - | - | -
rxn05787 | Protein ⇌ L-Glutamyl-tRNA-Glu | cytosol | - | - | -
L Glutamate Trna Glu Ligase Amp Forming | 33 ATP + 26 L-Glutamate + 12 tRNA-Glu ⇌ 22 PPi + 43 AMP + 39 H+ + 6 L-Glutamyl-tRNA-Glu | cytosol | - | - | -
Glutamyl-tRNA synthetase, mitochondrial | ATP + L-Glutamate ⇌ PPi + AMP + L-Glutamyl-tRNA-Glu | cytosol | - | - | -
Protein synthesis (B. subtilis) | 0.4928 L-Glutamate + 0.7723 Glycine + 0.5051 L-Alanine + 0.6114 L-Lysine + 0.2801 L-Aspartate + 0.3653 L-Arginine + 0.4928 L-Glutamine + 0.4091 L-Serine + 0.2145 L-Methionine + 0.1028 L-Tryptophan + 0.3329 L-Phenylalanine + 0.2097 L-Tyrosine + 0.1073 L-Cysteine + 0.6555 L-Leucine + 0.1546 L-Histidine + 0.3041 L-Proline + 0.2801 L-Asparagine + 0.5807 L-Valine + 0.3526 L-Threonine + 0.5107 L-Isoleucine ⇌ Protein | cytosol | - | - | -
alpha-1,4-glucan-protein synthase (UDP-forming) | Protein + UDP-GLUCOSE ⇌ UDP + Cpd-8540 | cytosol | 2.4.1.112 | - | -
alpha-1,4-glucan-protein synthase (UDP-forming) | UDP-GLUCOSE + General-Protein-Substrates ⇌ Cpd-8540 + UDP | cytosol | 2.4.1.112 | - | -
Selenocysteine reductase | Pyridoxine phosphate + Selenocysteine ⇌ Pyridoxal phosphate + L-Alanine + H+ + Selenide | cytosol | - | - | -
RXN-11040 | Selenide ⇌ Selenocysteine | cytosol | - | - | -
RXN0-3221 | General-Protein-Substrates + H2O ⇌ 2 Peptides | cytosol | 3.4.24.-, 3.4.24.76 | - | -
RXN0-3261 | General-Protein-Substrates ⇌ L-Arginine + Peptides | cytosol | 3.4.11.- | - | -
Phosphatidylglycerol phosphate phosphatase (Ecoli) | H2O + Phosphatidylglycerophosphate ⇌ Phospatidylglycerol (Ecoli) + Phosphate | cytosol | 3.1.3.27 | - | -
Phospholipase A (phosphatidylglycerol) | Phospatidylglycerol (Ecoli) + H2O ⇌ acyl-glycerophosphoglycerol + 0.05 tetradecenoate + H+ + 0.36 Palmitate + 0.02 Myristic acid + 0.07 hexadecenoate + 0.5 octadecenoate | cytosol | - | - | -
rxn11305 | ATP + 8 NAD + 8 CoA + 8 FAD + Palmitate → 8 NADH + PPi + AMP + 8 Acetyl-CoA + 8 H+ + 8 FADH2 | cytosol | - | - | -
Fatty acid oxidation (octadecenoate) | octadecenoate + 8 H2O + ATP + 8 NAD + 9 CoA + 7 FAD ⇌ 8 NADH + PPi + AMP + 9 Acetyl-CoA + 9 H+ + 7 FADH2 | cytosol | - | - | -
Fatty acid oxidation (n-C16:1) | hexadecenoate + 7 H2O + ATP + 7 NAD + 8 CoA + 6 FAD ⇌ 7 NADH + PPi + AMP + 8 Acetyl-CoA + 8 H+ + 6 FADH2 | cytosol | - | - | -
Cofactor Pool | 0.005 Pyridoxol + 0.005 Mn2+ + 0.005 Na+ + 0.005 Cl- + 0.005 BIOT + 0.005 PAN + 0.005 Folate + 0.005 Nicotinamide + 0.005 ABEE + 0.005 Riboflavin + 0.005 Thiamin + 0.005 Co2+ + 0.005 Mg + 0.005 Ca2+ + 0.005 Fe2+ + 0.005 K+ + 0.005 Acetyl-CoA + 0.0005 CoA + 0.0005 FAD + 0.005 NAD + 0.005 NADH + 0.005 NADP + 0.005 NADPH + 0.005 ATP + 0.005 ADP + 0.5 Phosphate + 0.005 PPi + 0.005 GTP + 0.005 GDP → Cofactor Pool | cytosol | - | - | -
Lysophospholipase L (acyl-glycerophosphoglycerol) | H2O + acyl-glycerophosphoglycerol ⇌ H+ + 0.36 Palmitate + Glycerophosphoglycerol + 0.02 Myristic acid + 0.07 hexadecenoate + 0.5 octadecenoate + 0.05 tetradecenoate | cytosol | - | - | -
episterol ester hydrolase, yeast-specific | H2O + 0.01 episterol ester, yeast-specific ⇌ 0.01 hexacosanoate + H+ + 0.02 Palmitate + 0.03 ocdca + 0.015 Myristic acid + 0.01 Episterol + 0.655 hexadecenoate + 0.27 octadecenoate | cytosol | - | - | -
(16:1) Desaturase | NADH + O2 + H+ + Palmitate ⇌ 2 H2O + NAD + hexadecenoate | cytosol | 1.14.99.- | - | -
fatty acid synthase (n-C16:1) | Myristic acid + 3 NADPH + O2 + 4 H+ + Malonyl-CoA ⇌ 3 H2O + 3 NADP + CoA + CO2 + hexadecenoate | cytosol | - | - | -
fatty acid synthase (n-C18:1) | 3 NADPH + O2 + 4 H+ + Malonyl-CoA + Palmitate ⇌ 3 H2O + 3 NADP + CoA + CO2 + octadecenoate | cytosol | - | - | -
rxn45209_c | ocdca + ATP + ACP ⇌ PPi + AMP | cytosol | - | - | -
Lysophospholipase L1 (2-acylglycerophosphoglycerol, n-C18:0) (periplasm) | 1-Acyl-sn-glycero-3-phosphoglycerol octadecanoyl + H2O ⇌ Glycerophosphoglycerol + H+ + ocdca | cytosol | 3.1.1.5 | - | -
Phospholipase A2 (phosphatidylglycerol, n-C18:0) (periplasm) | H2O + Phosphatidylglycerol dioctadecanoyl ⇌ H+ + ocdca + 1-Acyl-sn-glycero-3-phosphoglycerol octadecanoyl | cytosol | 3.1.1.4 | - | -
Phospholipase A2 (phosphatidate, n-C14:0) (periplasm) | H2O + 1,2-ditetradecanoyl-sn-glycerol 3-phosphate ⇌ 1-tetradecanoyl-sn-glycerol 3-phosphate + 2 H+ + Myristic acid | cytosol | 3.1.1.4 | - | -
Lysophospholipase L1 (2-acylglycerophosphotidate, n-C14:0) (periplasm) | H2O + 1-tetradecanoyl-sn-glycerol 3-phosphate ⇌ H+ + Glycerol-3-phosphate + Myristic acid | cytosol | 3.1.1.5 | - | -
acyl-ACP:sn-glycerol-3-phosphate 1-O-acyltransferase | Acyl-[acyl-carrier protein] + Glycerol-3-phosphate ⇌ ACP + 1-Acyl-sn-glycerol 3-phosphate | cytosol | 2.3.1.15 | mhh:MYM_0452 or mmo:MMOB4120 | -
acyl-ACP:1-acyl-sn-glycerol-3-phosphate 2-O-acyltransferase | 1-Acyl-sn-glycerol 3-phosphate + Acyl-[acyl-carrier protein] ⇌ 1,2-diacyl-sn-glycerol 3-phosphate + ACP | cytosol | 2.3.1.51 | mpul:BLA55_02715 | -
glycoprotein-phosphatidylinositol phosphatidohydrolase | H2O ⇌ 1,2-diacyl-sn-glycerol 3-phosphate | cytosol | 3.1.4.50 | - | -
Phosphatidylglycerol synthase (n-C14:0) | Glycerol-3-phosphate + CDP-1,2-ditetradecanoylglycerol ⇌ Phosphatidylglycerophosphate ditetradecanoyl + CMP | cytosol | 2.7.8.5 | - | -
Lipid composition | 0.005 Phosphatidylglycerol dioctadecanoyl + 0.005 Diglucosyl-1,2 dipalmitoylglycerol + 0.005 Phosphatidylglycerophosphate ditetradecanoyl + 0.005 Phosphatidylglycerophosphate dihexadecanoyl + 0.005 Diglucosyl-1,2 dimyristoylglycerol + 0.005 Monoglucosyl-1,2 dipalmitoylglycerol + 0.005 Monoglucosyl-1,2 dimyristoylglycerol → Lipid | cytosol | - | - | -
Phosphatidylglycerol synthase (n-C16:0) | Glycerol-3-phosphate + CDP-1,2-dihexadecanoylglycerol ⇌ Phosphatidylglycerophosphate dihexadecanoyl + CMP | cytosol | 2.7.8.5 | - | -
fatty acid synthase (n-C14:1) | 3 NADPH + O2 + 4 H+ + Malonyl-CoA + ddca ⇌ 3 H2O + 3 NADP + CoA + CO2 + tetradecenoate | cytosol | - | - | -
CDP diacylglycerol inositon 3-phosphatidyltransferase | CDP-1,2-dihexadecanoylglycerol + L-Inositol ⇌ CMP + H+ + 1-Phosphatidyl-myo-inositol | cytosol | - | - | -
phospholipase C | H2O + 1-Phosphatidyl-myo-inositol ⇌ H+ + Inositol 1-phosphate + 1,2-Diacyl-sn-glycerol dihexadecanoyl | cytosol | - | - | -
palmitoyl-UDP-glucosyltransferase (monoglucosyl) | 1,2-Diacyl-sn-glycerol dihexadecanoyl + UDP-glucose ⇌ Monoglucosyl-1,2 dipalmitoylglycerol + UDP | cytosol | - | - | -
palmitoyl-UDP-glucosyltransferase (diglucosyl) | UDP-glucose + Monoglucosyl-1,2 dipalmitoylglycerol ⇌ UDP + Diglucosyl-1,2 dipalmitoylglycerol | cytosol | - | - | -
Valine:(S)-3-methyl-2-oxopentanoate aminotransferase | L-Valine + 3MOP ⇌ 3-Methyl-2-oxobutanoate + L-Isoleucine | cytosol | 2.6.1.32 | - | -
Imidazoleglycerol-phosphate dehydratase | episterol ester, yeast-specific ⇌ imidazole acetol-phosphate + H2O | cytosol | - | - | -
rxn40611_c | O2 + 2-Oxoglutarate + XAN → Urate + CO2 + Succinate | cytosol | 1.14.11.48 | - | -
Glutamate Synthase | Glutamine + NADPH + 2-Oxoglutarate + H+ ⇌ NADP + 2 L-Glutamate | cytosol | 1.4.1.13 | - | -
rxn40941_c | Histamine + ATP + L-Glutamate → ADP + Phosphate + H+ | cytosol | 6.3.2.18 | - | -
Threonine dehydrogenase | H2O + NAD + L-Threonine ⇌ NADH + Acetate + Glycine + 2 H+ | cytosol | - | - | -
rxn00277 | Glycine ⇌ HCN | cytosol | - | - | -
myristoyl-UDP-glucosyltransferase (monoglucosyl) | 1,2-Diacyl-sn-glycerol ditetradecanoyl + UDP-glucose ⇌ UDP + Monoglucosyl-1,2 dimyristoylglycerol | cytosol | - | - | -
myristoyl-UDP-glucosyltransferase (diglucosyl) | Monoglucosyl-1,2 dimyristoylglycerol + UDP-glucose ⇌ Diglucosyl-1,2 dimyristoylglycerol + UDP | cytosol | - | - | -
Pyridoxal 5'-Phosphate Synthase (Glutamine Hydrolyzing) | NH3 + ribose-5-phosphate + Glyceraldehyde3-phosphate → Pyridoxal phosphate + 4 H2O + Phosphate + H+ | cytosol | 4.3.3.6 | - | -
rxn47850_c | Quinol + H+ + Cl- + Oxidized glutathione ⇌ 2 GSH | cytosol | - | - | -
rxn41172_c | 2 GSH + Protein-Disulfides ⇌ Protein-Dithiols | cytosol | 1.8.4.2 | - | -
Disulfide Reductase | Protein-Dithiols + NAD(P)+ ⇌ Protein-Disulfides + H+ + NADH-P-OR-NOP | cytosol | 1.8.1.8 | - | -
Nitric Oxide,Nad(P)H:Oxygen Oxidoreductase | 2 O2 + NADH-P-OR-NOP + 2 NO ⇌ 2 Nitrate + NAD(P)+ + H+ | cytosol | 1.14.12.17 | - | -
Nitrite:Nitrite Oxidoreductase | 3 Nitrite ⇌ H2O + H+ + Nitrate + 2 NO | cytosol | 1.7.6.1 | - | -
4-Aminobenzoate Hydroxylase | ABEE + O2 + 2 H+ + NADH-P-OR-NOP ⇌ p-Aminophenol + H2O + CO2 + NAD(P)+ | cytosol | 1.14.13.27 | - | -
Nadh2-Dependent Aspartate Dehydrogenase | H2O + L-Aspartate + NAD(P)+ ⇌ NH3 + Oxaloacetate + H+ + NADH-P-OR-NOP | cytosol | 1.4.1.21 | - | -
diacylglycerol kinase (n-C14:0) | ATP + 1,2-Diacyl-sn-glycerol ditetradecanoyl ⇌ ADP + 1,2-ditetradecanoyl-sn-glycerol 3-phosphate | cytosol | 2.7.1.107 | - | -
CDP-diacylglycerol synthetase (n-C14:0) | 1,2-ditetradecanoyl-sn-glycerol 3-phosphate + CTP ⇌ CDP-1,2-ditetradecanoylglycerol + PPi + H+ | cytosol | 2.7.7.41 | - | -
rxn06999 | Phosphatidylethanolamine ⇌ 1,2-Diacyl-sn-glycerol | cytosol | 2.7.-.- | - | -
Imidazole Glycerol Phosphate Synthase | Glutamine + phosphoribulosylformimino-AICAR-phosphate → H2O + L-Glutamate + H+ + imidazole acetol-phosphate + AICAR | cytosol | 2.4.2.-, 4.2.1.19 | - | -
rxn47591_c | NAD ⇌ Nicotinamide + N1-(beta-D-ribosyl)adenosine 5'(P1),5''(P2)-cyclic diphosphate | cytosol | - | - | -
rxn47816_c | N1-(beta-D-ribosyl)adenosine 5'(P1),5''(P2)-cyclic diphosphate + H2O ⇌ 3 H+ + Phosphoribosyl-AMP | cytosol | - | - | -
DNA replication | dATP + 0.5 dCTP + TTP + 0.5 dGTP + 4 ATP + H2O → DNA replication + 4 ADP + 4 Phosphate + PPi | cytosol | - | - | -
biotin synthase (ala-L producing) | L-Cysteine + Dethiobiotin → L-Alanine + 2 H+ + BIOT | cytosol | - | - | -
rxn41598_c | 40 H2O + 40 ATP + N2 + 12 Reduced-ferredoxins ⇌ 40 ADP + 40 Phosphate + 2 NH3 + 26 H+ + 3 H2 + 12 Oxidized-ferredoxins | cytosol | 1.18.6.2 | - | -
RXN-1161 | Nitrite + 6 Reduced-ferredoxins ⇌ NH3 + 6 Oxidized-ferredoxins | cytosol | - | - | -
RNA transcription | 0.5 CTP + 0.5 UTP + 2 ATP + 0.5 GTP + H2O → RNA transcription + 2 ADP + 2 Phosphate + PPi | cytosol | - | - | -
acyl-CoA:malonyl-CoA C-acyltransferase (decarboxylating, oxoacyl- | Dihydromonacolin L → 11 NADPH + S-Adenosyl-L-methionine + Acetyl-CoA + 10 H+ + 8 Malonyl-CoA | cytosol | 2.3.1.161 | - | -
S-adenosyl-L-methionine:rRNA (guanine-N2-)-methyltransferase | rRNA + S-Adenosyl-L-methionine ⇌ rRNA containing N2-methylguanine + S-Adenosyl-homocysteine | cytosol | 2.1.1.171, 2.1.1.172, 2.1.1.173 | mpul:BLA55_02640 or fnu:FN0907 or cthd:CDO33_17660 | -
S-Adenosyl-L-methionine:tRNA (guanine-N1-)-methyltransferase | tRNA guanine + S-Adenosyl-L-methionine ⇌ tRNA containing N1-methylguanine + S-Adenosyl-homocysteine + H+ | cytosol | - | mcy:MCYN_0005 | -
Phosphatidyl-N-methylethanolamine N-methyltransferase, yeast-specific | 0.01 Phosphatidyl-N-dimethylethanolamine + S-Adenosyl-L-methionine ⇌ 0.01 Lecithin + S-Adenosyl-homocysteine | cytosol | - | - | -
methylene-fatty-acyl-phospholipid synthase, yeast-specific | 0.01 Phosphatidyl-N-methylethanolamine + S-Adenosyl-L-methionine ⇌ S-Adenosyl-homocysteine + 0.01 Phosphatidyl-N-dimethylethanolamine | cytosol | - | - | -
phosphatidylethanolamine N-methyltransferase, yeast-specific | S-Adenosyl-L-methionine + 0.01 Phosphatidylethanolamine ⇌ S-Adenosyl-homocysteine + 0.01 Phosphatidyl-N-methylethanolamine | cytosol | - | - | -
biotin-synthase--ala-L-producing | Dethiobiotin + 2 S-Adenosyl-L-methionine + L-Cysteine → BIOT + L-Alanine + 2 L-Methionine + 2 Deoxyadenosine | cytosol | - | - | -
rxn47121_c | UTP + Deoxyadenosine ⇌ UDP + H+ + dAMP | cytosol | - | - | -
fatty acid synthase (n-C14:0) | ddca + 2 NADPH + 3 H+ + Malonyl-CoA → H2O + 2 NADP + CoA + CO2 + Myristic acid | cytosol | - | - | -
NADPH:CoA-glutathione oxidoreductase | 2 L-Cysteine + NADP ⇌ L-Cystine + NADPH + H+ | cytosol | 1.8.1.10 | - | -
L-Histidinol:NAD+ oxidoreductase | L-Histidinol + H2O + 2 NAD ⇌ L-Histidine + 2 NADH + 3 H+ | cytosol | 1.1.1.23 | - | -